# Cationic antimicrobial peptide (CAMP) resistance - Sphingobacterium sp. ML3W
KEGG pathway sht01503
Organism: Sphingobacterium sp. ML3W (Prokaryotes > Bacteria > Bacteroidota > Sphingobacterium)
Projected from a reference pathway through KEGG orthologs, so not all of it need apply to this organism.
Class: Human Diseases > Drug resistance: antimicrobial

[Interactions and regulation (reference wiring, genes placed by orthology)]
KO02_01580 [acrA] group (KO02_01580 [acrA], KO02_05470 [acrA], KO02_08210 [acrA], KO02_09780 [acrA], KO02_09870 [acrA], KO02_09920 [acrA], KO02_11090 [acrA], KO02_11300 [acrA], KO02_11940 [acrA], KO02_14710 [acrA], KO02_17280 [acrA], KO02_23455 [acrA]) binds KO02_01575 [acrB] group (KO02_01575 [acrB], KO02_05465 [acrB], KO02_08215 [acrB], KO02_09775 [acrB], KO02_09865 [acrB], KO02_09925 [acrB], KO02_11095 [acrB], KO02_11305 [acrB], KO02_11945 [acrB], KO02_14715 [acrB], KO02_17285 [acrB], KO02_23450 [acrB]).
The complex of KO02_01580 [acrA] group + KO02_01575 [acrB] group binds KO02_04115 [tolC] group (KO02_04115 [tolC], KO02_07310 [tolC], KO02_07360 [tolC], KO02_07420 [tolC], KO02_08220 [tolC], KO02_09770 [tolC], KO02_10205 [tolC], KO02_11085 [tolC], KO02_13030 [tolC], KO02_14705 [tolC], KO02_18530 [tolC], KO02_22035 [tolC], KO02_23445 [tolC]).
KO02_01790 [lpxA] activates KDO2-lipid A.

[Genes]
KO02_04745: hypothetical protein [K06079]
KO02_04425: N-acetylmuramoyl-L-alanine amidase [K01448; EC 3.5.1.28]
KO02_12175: hypothetical protein [K01448; EC 3.5.1.28]
KO02_20830: serine protease [K04771; EC 3.4.21.107]
KO02_01580: hemolysin D [K03585]
KO02_05470: RND transporter [K03585]
KO02_08210: RND transporter [K03585]
KO02_09780: RND transporter [K03585]
KO02_09870: RND transporter [K03585]
KO02_09920: secretion protein HlyD [K03585]
KO02_11090: RND transporter [K03585]
KO02_11300: hypothetical protein [K03585]
KO02_11940: secretion protein HylD [K03585]
KO02_14710: acriflavin resistance protein [K03585]
KO02_17280: RND transporter [K03585]
KO02_23455: cation transporter [K03585]
KO02_01575: multidrug transporter AcrB [K18138]
KO02_05465: multidrug transporter AcrB [K18138]
KO02_08215: acriflavin resistance protein [K18138]
KO02_09775: acriflavin resistance protein [K18138]
KO02_09865: multidrug transporter AcrB [K18138]
KO02_09925: multidrug transporter AcrB [K18138]
KO02_11095: acriflavin resistance protein [K18138]
KO02_11305: multidrug transporter AcrB [K18138]
KO02_11945: acriflavine resistance protein B [K18138]
KO02_14715: RND transporter [K18138]
KO02_17285: multidrug transporter AcrB [K18138]
KO02_23450: acriflavin resistance protein [K18138]
KO02_04115: hypothetical protein [K12340]
KO02_07310: transporter [K12340]
KO02_07360: hypothetical protein [K12340]
KO02_07420: transporter [K12340]
KO02_08220: membrane protein [K12340]
KO02_09770: transporter [K12340]
KO02_10205: hypothetical protein [K12340]
KO02_11085: transporter [K12340]
KO02_13030: hypothetical protein [K12340]
KO02_14705: membrane protein [K12340]
KO02_18530: hypothetical protein [K12340]
KO02_22035: transporter [K12340]
KO02_23445: transporter [K12340]
KO02_01790: acyl-ACP--UDP-N-acetylglucosamine O-acyltransferase [K00677; EC 2.3.1.129]
KO02_01605: ABC transporter permease [K14205; EC 2.3.2.3]
